Xenobiotics metabolism in Streptococcus mutans 5DC8
Subsystem of AGORA2 Streptococcus mutans 5DC8, a genome-scale metabolic model of Streptococcus mutans 5DC8, version 2.01. It holds 27 reactions and 17 genes.

1. alcophosphamide:NAD+ oxidoreductase (APOR)
   Aldophosphamide + H+ + NADH ⇌ Alcophosphamide + NAD+  (cytosol)
   Genes: D816_RS01420 or D816_RS08965

2. 2-carboxybenzaldehyde dehydrogenase (CBZALDDH)
   H2O + NAD+ + o-Formylbenzoic acid ⇌ 2 H+ + NADH + Phthalate  (cytosol)
   Genes: D816_RS05370 or I6L88_RS04405 [WP_002263802.1]

3. cis-3-Chloro-2-propene-1-ol:NAD+ oxidoreductase (CLPOR)
   cis-3-Chloro-2-propene-1-ol + NAD+ ⇌ cis-3-Chloroallyl aldehyde + H+ + NADH  (cytosol)
   Genes: D816_RS08965 or D816_RS01420

4. Cyromazine hydrolase (CMZNH)
   Cyclopropylmelamine + H2O + H+ ⇌ N-Cyclopropylammeline + Ammonium  (cytosol)
   Genes: D816_RS01495

5. N-Cyclopropylammeline Hydrolase (CPAMLNH)
   N-Cyclopropylammeline + H2O + H+ ⇌ N-Cyclopropylammelide + Ammonium  (cytosol)
   Genes: D816_RS01495

6. N-Cyclopropylammelide Hydrolase (CPALDH)
   N-Cyclopropylammelide + H2O + H+ ⇌ Cyanuric acid + Cyclopropylamine  (cytosol)
   Genes: D816_RS01495

7. Dichloromethane chloride-lyase (chloride-hydrolysing) (DCMTHCL)
   Dichloromethane + H2O ⇌ 2 Hydrochloric Acid + formaldehyde  (cytosol)
   Genes: I6L88_RS04170 [WP_002265026.1] or D816_RS05090

8. formaldehyde:NAD+ oxidoreductase (mycothiol-formylating) (FALDOR)
   formaldehyde + Mycothiol + NAD+ ⇌ H+ + NADH + S-Formylmycothiol  (cytosol)
   Genes: D816_RS05370 or I6L88_RS04405 [WP_002263802.1]

9. 5-deoxy-5-fluorocytidine aminohydrolase (DOFCAH)
   5-Deoxy-5-fluorocytidine + H2O + H+ ⇌ 5-Deoxy-5-fluorouridine + Ammonium  (cytosol)
   Genes: D816_RS07165

10. N-Formimino-L-aspartate hydroxylase (FASPH)
   N-Formimino-L-aspartate ⇌ H2O + Imidazolone acetate  (cytosol)
   Genes: D816_RS04320

11. 5-fluorouridine monophosphate:diphosphate phospho-alpha-D-ribosyl-transferase (FUMNPRT)
   5-Fluorouracil + H+ + 5-Phospho-alpha-D-ribose 1-diphosphate ⇌ 5-Fluorouridine monophosphate + Diphosphate  (cytosol)
   Genes: D816_RS09435 or purF [WP_002263130.1]

12. 2-Hydroxy-cyclohexan-1-one amidohydrolase (HCHAH)
   epsilon-Caprolactam + H2O ⇌ 6-Aminohexanoate  (cytosol)
   Genes: D816_RS04320

13. Trichloroethanol:NAD+ Oxidoreductase (HMR_7038), EC 1.1.1.1
   Chloral Hydrate + H+ + NADH → Trichloroethanol + H2O + NAD+  (cytosol)
   Genes: D816_RS08965 or D816_RS01420
   KEGG R07105

14. 4-Hydroxymethylsalicylaldehyde: NAD+ Oxidoreductase (HMSALDOR)
   2-Hydroxy-4-hydroxymethyl-benzaldehyde + H2O + NAD+ ⇌ 4-Hydroxymethylsalicylate + 2 H+ + NADH  (cytosol)
   Genes: D816_RS05370 or I6L88_RS04405 [WP_002263802.1]

15. 1-Hydroxy-2-naphthaldehyde: NAD+ Oxidoreductase (HNALDOR)
   1-Hydroxy-2-naphthaldehyde + H2O + NAD+ ⇌ 1-Hydroxy-2-naphthoate + 2 H+ + NADH  (cytosol)
   Genes: I6L88_RS04405 [WP_002263802.1] or D816_RS05370

16. 2-hydroxy-6-oxocyclohexane-1-carbonyl-CoA hydrolase (decyclizing) (HOCHCCOAH)
   6-Oxo-2-hydroxycyclohexane-1-carboxyl-CoA + H2O ⇌ 3-Hydroxypimelyl-CoA + H+  (cytosol)
   Genes: D816_RS09090 or WP_002263487.1

17. 4-hydroxy-5-phenyltetrahydro-1,3-oxazin-2-one:NAD+ oxidoreductase (HPTHOOR)
   4-Hydroxy-5-phenyltetrahydro-1,3-oxazin-2-one + NAD+ ⇌ 5-Phenyl-1,3-oxazinane-2,4-dione + H+ + NADH  (cytosol)
   Genes: D816_RS08965 or D816_RS01420

18. 3-Isopropylbut-3-enoyl-CoA thioesterase (IPBET)
   3-Isopropylbut-3-enoyl-CoA + H2O ⇌ 3-Isopropylbut-3-enoic acid + CoA + 2 H+  (cytosol)
   Genes: WP_002263487.1 or D816_RS09090

19. 2-Ketocyclohexane-1-carboxyl-CoA Hydrolase (KCHCCOAH)
   2-Oxocyclohexane-1-carbonyl-CoA + H2O ⇌ 2 H+ + Pimeloyl-CoA  (cytosol)
   Genes: WP_002263487.1 or D816_RS09090

20. ATP:5-methyldeoxycytidine-5-phosphate phosphotransferase (MDOCPPT)
   ATP + Deoxy-5-methylcytidylate ⇌ 5-Methyldeoxycytidine diphosphate + ADP  (cytosol)
   Genes: WP_002263605.1

21. 3-Methylsalicylaldehyde: NAD+ Oxidoreductase (MSALDOR)
   H2O + 2-Hydroxy-3-methylbenzaldehyde + NAD+ ⇌ 3-Methylsalicylate + 2 H+ + NADH  (cytosol)
   Genes: I6L88_RS04405 [WP_002263802.1] or D816_RS05370

22. 1-Naphthaldehyde: NAD+ Oxidoreductase (NPTHALDOR)
   1-Naphthaldehyde + H2O + NAD+ ⇌ alpha-Naphthoic acid + 2 H+ + NADH  (cytosol)
   Genes: D816_RS05370 or I6L88_RS04405 [WP_002263802.1]

23. 2-Naphthaldehyde: NAD+ Oxidoreductase (NPTHLTOR)
   2-Naphthaldehyde + H2O + NAD+ ⇌ beta-Naphthoic acid + 2 H+ + NADH  (cytosol)
   Genes: D816_RS05370 or I6L88_RS04405 [WP_002263802.1]

24. 2-phenyl-1,3-propanediol monocarbamate:NAD+ oxidoreductase (PPDMCOR)
   2-Phenyl-1,3-propanediol monocarbamate + NAD+ ⇌ 3-Carbamoyl-2-phenylpropionaldehyde + H+ + NADH  (cytosol)
   Genes: D816_RS01420 or D816_RS08965

25. trans-3-Chloro-2-propene-1-ol:NAD+ oxidoreductase (TCLPOR)
   NAD+ + trans-3-Chloro-2-propene-1-ol ⇌ H+ + NADH + trans-3-Chloroallyl aldehyde  (cytosol)
   Genes: D816_RS08965 or D816_RS01420

26. 6-thioinosine 5-monophosphate:NAD+ oxidoreductase (TIMNPOR)
   6-Thioinosine 5-monophosphate + H2O + NAD+ ⇌ 6-Thioxanthine 5-monophosphate + H+ + NADH  (cytosol)
   Genes: WP_002262457.1

27. ATP:viomycin O-phosphotransferase (VMCNPT)
   ATP + Viomycin ⇌ ADP + H+ + O-Phosphoviomycin  (cytosol)
   Genes: I6L88_RS02015 [WP_002262954.1] or D816_RS02580